A KEGG organism pathway
Organism: Bordetella pertussis Tohama I (Prokaryotes > Bacteria > Betaproteobacteria > Bordetella)
Derived from the reference map by orthology, which does not show that the pathway is active here.

Reactions:
3-Hydroxy-3-(4-methylpent-3-en-1-yl)glutaryl-CoA => 7-Methyl-3-oxo-6-octenoyl-CoA. 3-Hydroxy-3-(4-methylpent-3-en-1-yl)glutaryl-CoA <=> 7-Methyl-3-oxo-6-octenoyl-CoA + Acetate (R08090, EC 4.1.3.4). Catalysed by hydroxymethylglutaryl-CoA lyase: BP3695, hmgcL (BP0556).
(2E)-5-Methylhexa-2,4-dienoyl-CoA => 3-Hydroxy-5-methylhex-4-enoyl-CoA. (2E)-5-Methylhexa-2,4-dienoyl-CoA + H2O <=> 3-Hydroxy-5-methylhex-4-enoyl-CoA (R08093, EC 4.2.1.17). Catalysed by enoyl-CoA hydratase: BP3277.
cis-2-Methyl-5-isopropylhexa-2,5-dienoyl-CoA => 3-Hydroxy-2,6-dimethyl-5-methylene-heptanoyl-CoA. cis-2-Methyl-5-isopropylhexa-2,5-dienoyl-CoA + H2O <=> 3-Hydroxy-2,6-dimethyl-5-methylene-heptanoyl-CoA (R06411, EC 4.2.1.17). Catalysed by enoyl-CoA hydratase: BP3277.
trans-2-Methyl-5-isopropylhexa-2,5-dienoyl-CoA => 3-Hydroxy-2,6-dimethyl-5-methylene-heptanoyl-CoA. trans-2-Methyl-5-isopropylhexa-2,5-dienoyl-CoA + H2O <=> 3-Hydroxy-2,6-dimethyl-5-methylene-heptanoyl-CoA (R06412, EC 4.2.1.17). Catalysed by enoyl-CoA hydratase: BP3277.
Citronellyl-CoA => Geranoyl-CoA. Citronellyl-CoA + Acceptor <=> Geranoyl-CoA + Reduced acceptor (R08089, EC 1.3.99.-). Catalysed by citronellyl-CoA dehydrogenase: BP0640.

Name of this pathway: Pinene, camphor and geraniol degradation - Bordetella pertussis Tohama I
KEGG pathway bpe00907
Class: Metabolism > Metabolism of terpenoids and polyketides
